One subsystem of C_acetobutylicum (DriesClose/Validation-PaRMMoSaHN), a genome-scale metabolic model of an organism or community that the file does not name: 20 reactions and 2 genes.

1. UDPglucuronate beta-D-glucuronosyltransferase(acceptor-unspecific), EC 2.4.1.17
   Estrone + UDPglucuronate <-> UDP + Estrone glucuronide  (cytosol)
   Genes: BCPNCO_13920 or BCPNCO_19340

2. UDPglucuronate beta-D-glucuronosyltransferase(acceptor-unspecific), EC 2.4.1.17
   2 H+ + 2 UDPglucuronate + Bilirubin -> 2 UDP + Bilirubin-bisglucuronoside  (cytosol)
   Genes: BCPNCO_13920 or BCPNCO_19340

3. UDPglucuronate beta-D-glucuronosyltransferase(acceptor-unspecific), EC 2.4.1.17
   UDPglucuronate + Androsterone <-> UDP + Androsterone glucuronide  (cytosol)
   Genes: BCPNCO_13920 or BCPNCO_19340

4. 17beta-hydroxysteroid UDP-glucuronosyltransferase, EC 2.4.1.17
   Testosterone + UDPglucuronate <-> UDP + Testosterone glucuronide  (cytosol)
   Genes: BCPNCO_13920 or BCPNCO_19340

5. rxn02078, EC 2.4.1.17
   H+ + Tretin M + UDPglucuronate -> UDP + Retinoyl glucuronide  (cytosol)
   Genes: BCPNCO_13920 or BCPNCO_19340

6. UDPglucuronate beta-D-glucuronosyltransferase(acceptor-unspecific), EC 2.4.1.17
   Estradiol + UDPglucuronate <-> UDP + Estradiol-17beta 3-glucuronide  (cytosol)
   Genes: BCPNCO_13920 or BCPNCO_19340

7. UDPglucuronate beta-D-glucuronosyltransferase(acceptor-unspecific), EC 2.4.1.17
   UDPglucuronate + Etiocholan-3alpha-ol-17-one <-> UDP + Etiocholan-3alpha-ol-17-one 3-glucuronide  (cytosol)
   Genes: BCPNCO_13920 or BCPNCO_19340

8. UDPglucuronate beta-D-glucuronosyltransferase(acceptor-unspecific), EC 2.4.1.17
   UDPglucuronate + 2-Methoxyestrone <-> UDP + 2-Methoxyestrone 3-glucuronide  (cytosol)
   Genes: BCPNCO_13920 or BCPNCO_19340

9. UDPglucuronate beta-D-glucuronosyltransferase(acceptor-unspecific), EC 2.4.1.17
   UDPglucuronate + 2-Methoxyestradiol-17beta <-> UDP + 2-Methoxy-estradiol-17beta 3-glucuronide  (cytosol)
   Genes: BCPNCO_13920 or BCPNCO_19340

10. UDPglucuronate beta-D-glucuronosyltransferase(acceptor-unspecific), EC 2.4.1.17
   UDPglucuronate + Estriol <-> UDP + 16-Glucuronide-estriol  (cytosol)
   Genes: BCPNCO_13920 or BCPNCO_19340

11. UDP-glucuronate beta-D-glucuronosyltransferase, EC 2.4.1.17
   UDPglucuronate + Trichloroethanol <-> UDP + Urochloralic acid  (cytosol)
   Genes: BCPNCO_13920 or BCPNCO_19340

12. rxn11787, EC 2.4.1.17
   UDPglucuronate + SN-38 <-> UDP + SN-38G  (cytosol)
   Genes: BCPNCO_13920 or BCPNCO_19340

13. rxn11789, EC 2.4.1.17
   UDPglucuronate + Codeine <-> UDP + Codeine-6-glucuronide  (cytosol)
   Genes: BCPNCO_13920 or BCPNCO_19340

14. rxn11790, EC 2.4.1.17
   UDPglucuronate + Morphine <-> UDP + Morphine-3-glucuronide  (cytosol)
   Genes: BCPNCO_13920 or BCPNCO_19340

15. rxn11791, EC 2.4.1.17
   UDPglucuronate + Morphine <-> UDP + Morphine-6-glucuronide  (cytosol)
   Genes: BCPNCO_13920 or BCPNCO_19340

16. UDPglucuronate beta-D-glucuronosyltransferase (acceptor-unspecific), EC 2.4.1.17
   UDPglucuronate + ROH <-> UDP + Glucuronide  (cytosol)
   Genes: BCPNCO_13920 or BCPNCO_19340

17. UDP-glucuronate glucuronohydrolase, EC 2.4.1.17
   H2O + UDPglucuronate -> UDP + Glucuronate  (cytosol)
   Genes: BCPNCO_13920 or BCPNCO_19340

18. UDP-glucuronate glucuronohydrolase, EC 2.4.1.17
   H2O + UDPglucuronate -> UDP + beta-D-Glucuronic acid  (cytosol)
   Genes: BCPNCO_13920 or BCPNCO_19340

19. R09426, EC 2.4.1.17
   UDPglucuronate + 4-(Methylnitrosamino)-1-(3-pyridyl)-1-butanol <-> UDP + 4-(Methylnitrosamino)-1-(3-pyridyl)-1-butanol glucuronide  (cytosol)
   Genes: BCPNCO_13920 or BCPNCO_19340

20. R09427, EC 2.4.1.17
   H+ + UDPglucuronate + 4-(Methylnitrosamino)-1-(3-pyridyl)-1-butanol <-> UDP + NNAL-N-glucuronide  (cytosol)
   Genes: BCPNCO_13920 or BCPNCO_19340

Genes: BCPNCO_13920, BCPNCO_19340

Subsystem: saponin biosynthesis II